Pathway: Sphingolipid metabolism - Streptococcus agalactiae CNCTC 10/84
KEGG pathway sagn00600
Organism: Streptococcus agalactiae CNCTC 10/84 (Prokaryotes > Bacteria > Bacilli > Streptococcus)
Projected from a reference pathway through KEGG orthologs, so not all of it need apply to this organism.
Class: Metabolism > Lipid metabolism

Reactions
- Digalactosylceramide => Galactosylceramide. Digalactosylceramide + H2O <=> Galactosylceramide + D-Galactose (R04019, EC 3.2.1.22). Catalysed by alpha-galactosidase: W903_0555.
- GM4 => Galactosylceramide. Galactosylceramide + N-Acetylneuraminate <=> GM4 + H2O (R04018, EC 3.2.1.18). Catalysed by sialidase-1: W903_1868.
- alpha-D-Galactosyl-(1->4)-beta-D-galactosyl-(1->4)-beta-D-glucosyl-(1<->1)-ceramide => Lactosylceramide. alpha-D-Galactosyl-(1->4)-beta-D-galactosyl-(1->4)-beta-D-glucosyl-(1<->1)-ceramide + H2O <=> D-Galactose + Lactosylceramide (R03618, EC 3.2.1.22). Catalysed by alpha-galactosidase: W903_0555.
- GM3 => Lactosylceramide. Lactosylceramide + N-Acetylneuraminate <=> GM3 + H2O (R03491, EC 3.2.1.18). Catalysed by sialidase-1: W903_1868.
